A KEGG organism pathway
Organism: Xanthomonas hortorum (Prokaryotes > Bacteria > other Gammaproteobacteria > Xanthomonas)
Derived from the reference map by orthology, which does not show that the pathway is active here.

## Genes
XJ27_18370: RNA pyrophosphohydrolase [K08311; EC 3.6.1.-]
XJ27_04070: ribonuclease E [K08300; EC 3.1.26.12]
XJ27_13210: ATP-dependent RNA helicase RhlB [K03732; EC 5.6.2.7]
XJ27_02005: phosphopyruvate hydratase [K01689; EC 4.2.1.11]
XJ27_07050: polyribonucleotide nucleotidyltransferase [K00962; EC 2.7.7.8]
XJ27_12140: RNA helicase [K11927; EC 5.6.2.7]
XJ27_17920: RNA helicase [K11927; EC 5.6.2.7]
XJ27_01160: ribonuclease R [K12573; EC 3.1.13.1]
XJ27_00695: ATP-dependent RNA helicase [K05592; EC 5.6.2.7]
XJ27_21500: ATP-dependent DNA helicase RecQ [K03654; EC 5.6.2.4]
XJ27_13220: transcription termination factor Rho [K03628]
XJ27_00930: molecular chaperone DnaK [K04043]
XJ27_18615: chaperonin GroL [K04077; EC 5.6.1.7]
XJ27_02085: RNA chaperone Hfq [K03666]
XJ27_10235: RNA degradosome polyphosphate kinase [K00937; EC 2.7.4.1]
XJ27_10725: polyphosphate kinase 2 [K22468; EC 2.7.4.34]
XJ27_02325: polynucleotide adenylyltransferase [K00970; EC 2.7.7.19]

This pathway is RNA degradation - Xanthomonas hortorum.
KEGG pathway xhr03018
Class: Genetic Information Processing > Folding, sorting and degradation
